Organism: Mus musculus
Category: Metabolic
Propagated by homology from PW041661

Description:
A triglyceride (TG, triacylglycerol, TAG, or triacylglyceride) is an ester derived from glycerol and three fatty acids. Triglycerides are the main constituents of body fat in humans and other animals, as well as vegetable fat. They are also present in the blood to enable the bidirectional transference of adipose fat and blood glucose from the liver, and are a major component of human skin oils (Wikipedia). De novo biosynthesis of triglycerides is also known as the phosphatidic acid pathway, and it is mainly associated with the liver and adipose tissue. All membrane-localized enzymes are coloured dark green in the image. First, dihydroxyacetone phosphate (or glycerone phosphate) from glycolysis is used by the cytosolic enzyme glycerol-3-phosphate dehydrogenase [NAD(+)] to synthesize sn-glycerol 3-phosphate. Second, the mitochondrial outer membrane enzyme glycerol-3-phosphate acyltransferase esterifies an acyl-group to the sn-1 position of sn-glycerol 3-phosphate to form 1-acyl-sn-glycerol 3-phosphate (lysophosphatidic acid or LPA). The next three steps are localized to the endoplasmic reticulum membrane. The enzyme 1-acyl-sn-glycerol-3-phosphate acyltransferase converts LPA into phosphatidic acid (1,2-diacyl-sn-glycerol 3-phosphate) by esterifying an acyl-group to the sn-2 position of the glycerol backbone. Next, magnesium-dependent phosphatidate phosphatase catalyzes the conversion of phosphatidic acid into diacylglycerol. Last, the enzyme diacylglycerol O-acyltransferase synthesizes triacylglycerol from diacylglycerol and a fatty acyl-CoA.

Proteins:
Diacylglycerol O-acyltransferase 1 (Dgat1, Q9Z2A7); Glycerol-3-phosphate acyltransferase 1, mitochondrial (Gpam, Q61586); Phosphatidate phosphatase LPIN1 (Lpin1, Q91ZP3); 1-acyl-sn-glycerol-3-phosphate acyltransferase beta (Agpat2, Q8K3K7); Glycerol-3-phosphate dehydrogenase [NAD(+)], cytoplasmic (Gpd1, P13707)

Metabolites:
Coenzyme A; DG(i-21:0/12:0/0:0); Dihydroxyacetone phosphate; Glycerol 3-phosphate; Hydrogen Ion; Isoheneicosanoyl-CoA; Isotetradecanoyl-CoA; LPA(i-21:0/0:0); Lauroyl-CoA; NAD; NADH; PA(i-21:0/12:0); Phosphate; TG(i-21:0/12:0/i-14:0); Water

Steps:
1. NADH + Dihydroxyacetone phosphate + Hydrogen Ion => NAD + Glycerol 3-phosphate; enzyme: Glycerol-3-phosphate dehydrogenase [NAD(+)], cytoplasmic (Gpd1)
2. Isoheneicosanoyl-CoA + Glycerol 3-phosphate => Coenzyme A + LPA(i-21:0/0:0); enzyme: Glycerol-3-phosphate acyltransferase 1, mitochondrial (Gpam)
3. Transport: LPA(i-21:0/0:0) [Mitochondrial Outer Membrane] => LPA(i-21:0/0:0) [Endoplasmic Reticulum Membrane]
4. LPA(i-21:0/0:0) + Lauroyl-CoA => Coenzyme A + PA(i-21:0/12:0); enzyme: 1-acyl-sn-glycerol-3-phosphate acyltransferase beta (Agpat2)
5. Water + PA(i-21:0/12:0) => DG(i-21:0/12:0/0:0) + Phosphate; enzyme: Phosphatidate phosphatase LPIN1 (Lpin1)
6. DG(i-21:0/12:0/0:0) + Isotetradecanoyl-CoA => Coenzyme A + TG(i-21:0/12:0/i-14:0); enzyme: Diacylglycerol O-acyltransferase 1 (Dgat1)

Linked pathways:
Glycolysis via Dihydroxyacetone phosphate

References:
PMID 8944226

Pathway: De Novo Triacylglycerol Biosynthesis TG(i-21:0/12:0/i-14:0) (SMP0103976, PW105016)